AGORA2 Streptococcus salivarius SK126: Thiamine metabolism
Organism: Streptococcus salivarius SK126
6 reactions and 11 genes.

- Adenylyl-[ThiS protein] + S-sulfanylcysteine-[IscS protein] + Nicotinamide adenine dinucleotide phosphate - reduced <=> AMP + HS-[IscS protein] + Nicotinamide adenine dinucleotide phosphate + Thiocarboxy-[ThiS protein] in the cytosol. tRNA uracil 4-sulfurtransferase, encoded by 596322.3.1392_21.peg.
- Water + thiamine(1+) triphosphate(4-) => proton + hydrogenphosphate + Thiamine diphosphate in the cytosol. Thiamine-Triphosphatase (EC 3.6.1.28), encoded by WP_002884043.1.
- ATP + L-cysteine + 1-deoxy-D-xylulose 5-phosphate + L-tyrosine => 4-Hydroxy-benzyl alcohol + 4-Methyl-5-(2-phosphoethyl)-thiazole + L-alanine + AMP + Carbon dioxide + Water + proton + Diphosphate in the cytosol. thiazole phosphate synthesis, encoded by (WP_002884390.1 or WP_002883684.1 or WP_002884733.1 or STRSA0001_RS03005) and unknown genes.
- ATP + Thiamin => AMP + proton + Thiamine diphosphate in the cytosol. Thiamin Pyrophosphokinase (Ec 2.7.6.2), encoded by STRSA0001_RS04605.
- Water + Thiamin => 4-Amino-5-hydroxymethyl-2-methylpyrimidine + 4-Methyl-5-(2-hydroxyethyl)-thiazole + proton in the cytosol. thiaminase (EC 3.5.99.2), encoded by WP_002885948.1 or STRSA0001_RS09515.
- ATP + Thiamin monophosphate => ADP + Thiamine diphosphate in the cytosol. thiamine-phosphate kinase (EC 2.7.4.16), encoded by WP_002886005.1 or STRSA0001_RS09420.

Genes: 596322.3.1392_21.peg, WP_002884043.1, WP_002884390.1, WP_002883684.1, WP_002884733.1, STRSA0001_RS03005, STRSA0001_RS04605, WP_002885948.1, STRSA0001_RS09515, WP_002886005.1, STRSA0001_RS09420